Inorganic Ion Transport and Metabolism in Escherichia coli FAP1 (genome 1412834.4)
Subsystem of BiGGr 1412834_4, a genome-scale metabolic model of Escherichia coli FAP1 (genome 1412834.4). It holds 118 reactions and 84 genes.
The model file names no subsystems; reactions are grouped by the subsystem or pathway that their identifiers have in BiGG, VMH, KEGG or MetaCyc, so a group may be only a fragment of its pathway.

1. sulfate transport via ABC system (periplasm), EC 3.6.3.25
   ATP(4-) [cytosol] + water [cytosol] + sulfate [periplasm] -> ADP(3-) [cytosol] + hydron [cytosol] + hydrogenphosphate [cytosol] + sulfate [cytosol]
   Genes: (CKAPEBPO_02924 and CKAPEBPO_02925 and CKAPEBPO_02923 and CKAPEBPO_02926) or (CKAPEBPO_01238 and CKAPEBPO_01239 and CKAPEBPO_01237) or (CKAPEBPO_02923 and CKAPEBPO_02924 and CKAPEBPO_02925 and CKAPEBPO_04586)

2. nitrite transport in via proton symport, reversible (periplasm)
   hydron [periplasm] + nitrite [periplasm] <-> hydron [cytosol] + nitrite [cytosol]
   Genes: CKAPEBPO_01730 or CKAPEBPO_03960

3. chloride transport out via proton antiport (2:1) (periplasm)
   2 chloride [periplasm] + hydron [cytosol] -> 2 chloride [cytosol] + hydron [periplasm]
   Genes: CKAPEBPO_00668

4. potassium transport in via proton symport (periplasm)
   hydron [periplasm] + potassium(1+) [periplasm] -> hydron [cytosol] + potassium(1+) [cytosol]
   Genes: (CKAPEBPO_04464 and CKAPEBPO_01801 and CKAPEBPO_03895) or CKAPEBPO_01758 or (CKAPEBPO_01801 and CKAPEBPO_01884 and CKAPEBPO_03895) or CKAPEBPO_04364

5. selenate glutathione reductase
   4 glutathionate(1-) + 2 hydron + selenite(2-) -> selenodiglutathione(2-) + glutathione disulfide(2-) + 3 water  (cytosol)

6. selenate glutathione reductase II
   selenodiglutathione(2-) + hydron + NADPH(4-) -> glutathioselenol(1-) + glutathionate(1-) + NADP(3-)  (cytosol)

7. selenate glutathione reductase III
   glutathioselenol(1-) + NADPH(4-) -> glutathionate(1-) + NADP(3-) + selanide  (cytosol)

8. arsenate reductase, EC 1.20.4.1
   arsenate(3-) + 2 glutathionate(1-) -> arsenite(3-) + glutathione disulfide(2-) + water  (cytosol)
   Genes: CKAPEBPO_03004

9. magnesium (Mg+2) transport in/out via proton antiport (periplasm)
   2 hydron [cytosol] + magnesium(2+) [periplasm] <-> 2 hydron [periplasm] + magnesium(2+) [cytosol]

10. Ferroxamine (minus Fe3) secretion (to extracellular)
   Ferroxamine minus Fe(3) [periplasm] + hydron [periplasm] -> Ferroxamine minus Fe(3) [extracellular space] + hydron [cytosol]

11. Ferroxamine Fe3-loading reaction (spontaneous)
   Ferroxamine minus Fe(3) + iron(3+) -> Generic ferrioxamine-Fe-III  (extracellular space)
   Genes: none (spontaneous)

12. aerobactin secretion (to periplasm)
   aerobactinate(3-) [cytosol] + hydron [periplasm] -> aerobactinate(3-) [periplasm] + hydron [cytosol]

13. enterochelin transport (secretion periplasm)
   enterobactin [periplasm] + hydron [periplasm] -> enterobactin [extracellular space] + hydron [cytosol]
   Genes: CKAPEBPO_03648

14. Enterobactin Fe(III) binding (spontaneous)
   enterobactin + iron(3+) -> Fe-enterobactin  (extracellular space)
   Genes: none (spontaneous)

15. Fe(III)hydroxamate unloaded secretion (extracellular)
   Fe(III)hydoxamate, unloaded [periplasm] + hydron [periplasm] -> Fe(III)hydoxamate, unloaded [extracellular space] + hydron [cytosol]

16. Fe(III) hydroxamate Fe-loading reaction (spontaneaous)
   Fe(III)hydoxamate, unloaded + iron(3+) -> Fe(III)hydroxamate  (extracellular space)
   Genes: none (spontaneous)

17. Ferroxamine (minus Fe3) secretion (to periplasm)
   Ferroxamine minus Fe(3) [cytosol] + hydron [periplasm] -> Ferroxamine minus Fe(3) [periplasm] + hydron [cytosol]

18. Ferrichrome (minus Fe) secretion (to periplasm)
   Ferrichrome minus Fe(III) [cytosol] + hydron [periplasm] -> Ferrichrome minus Fe(III) [periplasm] + hydron [cytosol]

19. Ferrichrome (minus Fe) secretion (to extracellular)
   Ferrichrome minus Fe(III) [periplasm] + hydron [periplasm] -> Ferrichrome minus Fe(III) [extracellular space] + hydron [cytosol]

20. Ferrichrome Fe(III)-loading reaction (spontaneous)
   Ferrichrome minus Fe(III) + iron(3+) -> Ferrichrome  (extracellular space)
   Genes: none (spontaneous)

21. ferroxidase, EC 1.16.3.1
   4 iron(2+) + 4 hydron + dioxygen -> 4 iron(3+) + 2 water  (periplasm)
   Genes: CKAPEBPO_00636 or CKAPEBPO_03929

22. iron (III) transport via ABC system (periplasm to cytoplasm), EC 3.6.3.30
   ATP(4-) [cytosol] + iron(3+) [periplasm] + water [cytosol] -> ADP(3-) [cytosol] + iron(3+) [cytosol] + hydron [cytosol] + hydrogenphosphate [cytosol]

23. cadmium (Cd+2) transport out via proton antiport (periplasm)
   cadmium(2+) [cytosol] + hydron [periplasm] -> cadmium(2+) [periplasm] + hydron [cytosol]
   Genes: CKAPEBPO_04583 or CKAPEBPO_01226

24. cadmium (+2) transport in via permease (no H+)
   cadmium(2+) [periplasm] -> cadmium(2+) [cytosol]
   Genes: CKAPEBPO_03652

25. Cadmium (Cd+2) ABC transporter (periplasm), EC 3.6.3.3, 3.6.3.46
   ATP(4-) [cytosol] + cadmium(2+) [cytosol] + water [cytosol] -> ADP(3-) [cytosol] + cadmium(2+) [periplasm] + hydron [cytosol] + hydrogenphosphate [cytosol]
   Genes: CKAPEBPO_04058

26. iron (II) transport in via proton symport (periplasm)
   iron(2+) [periplasm] + hydron [periplasm] -> iron(2+) [cytosol] + hydron [cytosol]
   Genes: CKAPEBPO_02897

27. iron (Fe+2) transport out via proton antiport (periplasm)
   iron(2+) [cytosol] + hydron [periplasm] -> iron(2+) [periplasm] + hydron [cytosol]
   Genes: CKAPEBPO_04583

28. iron (II) transport via ABC system (periplasm)
   ATP(4-) [cytosol] + iron(2+) [periplasm] + water [cytosol] -> ADP(3-) [cytosol] + iron(2+) [cytosol] + hydron [cytosol] + hydrogenphosphate [cytosol]
   Genes: CKAPEBPO_03996

29. iron (+2) transport in via permease (no H+)
   iron(2+) [periplasm] -> iron(2+) [cytosol]
   Genes: CKAPEBPO_03652

30. Coprogen unloaded secretion
   Coprogen unloaded (no Fe(III)) [cytosol] + hydron [periplasm] -> Coprogen unloaded (no Fe(III)) [periplasm] + hydron [cytosol]

31. Coprogen unloaded secretion (extracellular)
   Coprogen unloaded (no Fe(III)) [periplasm] + hydron [periplasm] -> Coprogen unloaded (no Fe(III)) [extracellular space] + hydron [cytosol]

32. Coprogen Fe-loading reaction (spontaneaous)
   Coprogen unloaded (no Fe(III)) + iron(3+) -> Coprogen  (extracellular space)
   Genes: none (spontaneous)

33. sodium proton antiporter (H:NA is 1.5) (periplasm)
   3 hydron [periplasm] + 2 sodium(1+) [cytosol] -> 3 hydron [cytosol] + 2 sodium(1+) [periplasm]
   Genes: CKAPEBPO_01687

34. calcium / sodium antiporter (1:1)
   calcium(2+) [cytosol] + sodium(1+) [periplasm] <-> calcium(2+) [periplasm] + sodium(1+) [cytosol]
   Genes: CKAPEBPO_03809

35. sodium proton antiporter (H:NA is 2) (periplasm)
   2 hydron [periplasm] + sodium(1+) [cytosol] -> 2 hydron [cytosol] + sodium(1+) [periplasm]
   Genes: CKAPEBPO_00534

36. sodium transport out via proton antiport (cytoplasm to periplasm)
   hydron [periplasm] + sodium(1+) [cytosol] -> hydron [cytosol] + sodium(1+) [periplasm]
   Genes: CKAPEBPO_01368 or CKAPEBPO_01722

37. zinc (Zn+2) transport out via proton antiport (periplasm)
   hydron [periplasm] + zinc(2+) [cytosol] -> hydron [cytosol] + zinc(2+) [periplasm]
   Genes: CKAPEBPO_04583 or CKAPEBPO_01226

38. zinc (Zn+2) transport via ABC system (periplasm), EC 3.6.3.5
   ATP(4-) [cytosol] + water [cytosol] + zinc(2+) [periplasm] -> ADP(3-) [cytosol] + hydron [cytosol] + hydrogenphosphate [cytosol] + zinc(2+) [cytosol]
   Genes: CKAPEBPO_02382 and CKAPEBPO_02381 and CKAPEBPO_02380

39. Zinc (Zn+2) ABC transporter, efflux (periplasm), EC 3.6.3.5
   ATP(4-) [cytosol] + water [cytosol] + zinc(2+) [cytosol] -> ADP(3-) [cytosol] + hydron [cytosol] + hydrogenphosphate [cytosol] + zinc(2+) [periplasm]
   Genes: CKAPEBPO_04058

40. zinc transport in via permease (no H+)
   zinc(2+) [periplasm] -> zinc(2+) [cytosol]
   Genes: CKAPEBPO_03652

41. potassium transport out via proton antiport (periplasm)
   hydron [periplasm] + potassium(1+) [cytosol] -> hydron [cytosol] + potassium(1+) [periplasm]
   Genes: CKAPEBPO_03943 or CKAPEBPO_00565 or CKAPEBPO_01722 or CKAPEBPO_01368

42. Potassium ABC transporter (periplasm), EC 3.6.3.10, 3.6.3.12
   ATP(4-) [cytosol] + water [cytosol] + potassium(1+) [periplasm] -> ADP(3-) [cytosol] + hydron [cytosol] + potassium(1+) [cytosol] + hydrogenphosphate [cytosol]
   Genes: CKAPEBPO_01172 and CKAPEBPO_01171 and CKAPEBPO_01170

43. Fe(III)hydroxamate unloaded secretion
   Fe(III)hydoxamate, unloaded [cytosol] + hydron [periplasm] -> Fe(III)hydoxamate, unloaded [periplasm] + hydron [cytosol]

44. mercury (Hg+2) transport out via proton antiport (periplasm)
   hydron [periplasm] + mercury(2+) [cytosol] -> hydron [cytosol] + mercury(2+) [periplasm]
   Genes: CKAPEBPO_04583

45. sulfate transport in via proton symport (periplasm to cytoplasm)
   hydron [periplasm] + sulfate [periplasm] -> hydron [cytosol] + sulfate [cytosol]
   Genes: CKAPEBPO_02915

46. Cuprous Oxidase (Cu+1), EC 1.16.3
   4 copper(1+) + 4 hydron + dioxygen -> 4 copper(2+) + 2 water  (periplasm)
   Genes: CKAPEBPO_00636

47. copper transport in via permease (no H+)
   copper(2+) [periplasm] -> copper(2+) [cytosol]
   Genes: CKAPEBPO_03652

48. Copper (Cu+2) ABC transporter (periplasm), EC 3.6.3, 3.6.3.4
   ATP(4-) [cytosol] + copper(2+) [cytosol] + water [cytosol] -> ADP(3-) [cytosol] + copper(2+) [periplasm] + hydron [cytosol] + hydrogenphosphate [cytosol]
   Genes: CKAPEBPO_04058

49. cobalt (Co+2) transport out via proton antiport (periplasm)
   cobalt(2+) [cytosol] + hydron [periplasm] -> cobalt(2+) [periplasm] + hydron [cytosol]
   Genes: CKAPEBPO_01226 or CKAPEBPO_04583

50. cobalt transport in via permease (no H+)
   cobalt(2+) [periplasm] -> cobalt(2+) [cytosol]
   Genes: CKAPEBPO_03652 or CKAPEBPO_04432

51. Cobalt (Co+2) ABC transporter (periplasm)
   ATP(4-) [cytosol] + cobalt(2+) [cytosol] + water [cytosol] -> ADP(3-) [cytosol] + cobalt(2+) [periplasm] + hydron [cytosol] + hydrogenphosphate [cytosol]
   Genes: CKAPEBPO_04058

52. calcium (Ca+2) transport out via proton antiport (periplasm)
   calcium(2+) [cytosol] + hydron [periplasm] -> calcium(2+) [periplasm] + hydron [cytosol]
   Genes: CKAPEBPO_01722

53. nickle (Ni+2) transport out via proton antiport (periplasm)
   hydron [periplasm] + nickel(2+) [cytosol] -> hydron [cytosol] + nickel(2+) [periplasm]
   Genes: CKAPEBPO_04583 or CKAPEBPO_01226

54. nickel transport via ABC system (uptake, periplasm), EC 3.6.3.24
   ATP(4-) [cytosol] + water [cytosol] + nickel(2+) [periplasm] -> ADP(3-) [cytosol] + hydron [cytosol] + nickel(2+) [cytosol] + hydrogenphosphate [cytosol]
   Genes: (CKAPEBPO_04069 and CKAPEBPO_04065 and CKAPEBPO_04068 and CKAPEBPO_04066 and CKAPEBPO_04067) or CKAPEBPO_00286

55. Nickle (Ni+2) ABC transporter (periplasm), EC 3.6.3.24
   ATP(4-) [cytosol] + water [cytosol] + nickel(2+) [cytosol] -> ADP(3-) [cytosol] + hydron [cytosol] + nickel(2+) [periplasm] + hydrogenphosphate [cytosol]
   Genes: CKAPEBPO_04058

56. nickel (+2) transport in via permease (no H+)
   nickel(2+) [periplasm] -> nickel(2+) [cytosol]
   Genes: CKAPEBPO_04432

57. manganese (Mn+2) transport out via proton antiport (periplasm)
   hydron [periplasm] + manganese(2+) [cytosol] -> hydron [cytosol] + manganese(2+) [periplasm]
   Genes: CKAPEBPO_04583 or CKAPEBPO_01226

58. manganese transport in via permease (no H+)
   manganese(2+) [periplasm] -> manganese(2+) [cytosol]
   Genes: CKAPEBPO_03652

59. phosphate reversible transport via symport (periplasm)
   hydron [periplasm] + hydrogenphosphate [periplasm] -> hydron [cytosol] + hydrogenphosphate [cytosol]
   Genes: CKAPEBPO_04088 or CKAPEBPO_03605

60. nitrate transport in via nitrite antiport (periplasm)
   nitrite [cytosol] + nitrate [periplasm] -> nitrite [periplasm] + nitrate [cytosol]
   Genes: CKAPEBPO_01730 or CKAPEBPO_01986

61. Thiosulfate transport via ABC system (periplasm)
   Thiosulfate [periplasm] + ATP(4-) [cytosol] + water [cytosol] -> Thiosulfate [cytosol] + ADP(3-) [cytosol] + hydron [cytosol] + hydrogenphosphate [cytosol]
   Genes: (CKAPEBPO_02924 and CKAPEBPO_02923 and CKAPEBPO_02925 and CKAPEBPO_04586) or (CKAPEBPO_02923 and CKAPEBPO_02926 and CKAPEBPO_02925 and CKAPEBPO_02924)

62. Ferroxamine transport via ABC system (periplasm)
   Generic ferrioxamine-Fe-III [periplasm] + ATP(4-) [cytosol] + water [cytosol] -> Generic ferrioxamine-Fe-III [cytosol] + ADP(3-) [cytosol] + hydron [cytosol] + hydrogenphosphate [cytosol]
   Genes: CKAPEBPO_00665 and CKAPEBPO_00666 and CKAPEBPO_00664

63. Ferroxamine reductase
   2 Generic ferrioxamine-Fe-III + FADH2(2-) -> Flavin adenine dinucleotide oxidized + 2 Ferroxamine minus Fe(3) + 2 iron(2+) + 2 hydron  (cytosol)
   Genes: CKAPEBPO_00431

64. Ferroxamine reductase
   2 Generic ferrioxamine-Fe-III + FMNH2(2-) -> 2 Ferroxamine minus Fe(3) + FMN + 2 iron(2+) + 2 hydron  (cytosol)
   Genes: CKAPEBPO_00431

65. Ferroxamine reductase
   2 Generic ferrioxamine-Fe-III + 1,5-dihydroriboflavin -> 2 Ferroxamine minus Fe(3) + 2 iron(2+) + 2 hydron + riboflavin  (cytosol)
   Genes: CKAPEBPO_00431

66. Fe-enterobactin transport via ABC system (periplasm)
   Fe-enterobactin [periplasm] + ATP(4-) [cytosol] + water [cytosol] -> Fe-enterobactin [cytosol] + ADP(3-) [cytosol] + hydron [cytosol] + hydrogenphosphate [cytosol]
   Genes: CKAPEBPO_01068 and CKAPEBPO_01071 and CKAPEBPO_01069 and CKAPEBPO_01067

67. Fe-enterobactin reduction (Fe(III)-unloading)
   2 Fe-enterobactin + FADH2(2-) -> Flavin adenine dinucleotide oxidized + 2 enterobactin + 2 iron(2+) + 2 hydron  (cytosol)

68. Enterochelin Esterase, EC 3.1.1
   enterobactin + 3 water -> 3 N-(2,3-dihydroxybenzoyl)-L-serinate + 3 hydron  (cytosol)
   Genes: CKAPEBPO_01063

69. Fe-enterobactin reduction (Fe(III)-unloading)
   2 Fe-enterobactin + 1,5-dihydroriboflavin -> 2 enterobactin + 2 iron(2+) + 2 hydron + riboflavin  (cytosol)

70. Fe-enterobactin reduction (Fe(III)-unloading)
   2 Fe-enterobactin + FMNH2(2-) -> FMN + 2 enterobactin + 2 iron(2+) + 2 hydron  (cytosol)

71. Enterochelin Esterase (Fe containing)
   Fe-enterobactin + water -> 2-3-dihydroxybenzoylserine trimer-Fe-III  (cytosol)
   Genes: CKAPEBPO_01063

72. Fe(III)-(2,3-dihydroxybenzoylserine)3 reductase via NADPH
   2 2-3-dihydroxybenzoylserine trimer-Fe-III + NADPH(4-) -> 2 2-3-dihydroxybenzoylserine trimer + 2 iron(2+) + 3 hydron + NADP(3-)  (cytosol)
   Genes: CKAPEBPO_03681

73. Fe-enterobactin reduction via nadph
   2 Fe-enterobactin + NADPH(4-) -> 2 enterobactin + 2 iron(2+) + hydron + NADP(3-)  (cytosol)
   Genes: CKAPEBPO_03681

74. Ferrichrome transport via ABC system (periplasm)
   Ferrichrome [periplasm] + ATP(4-) [cytosol] + water [cytosol] -> Ferrichrome [cytosol] + ADP(3-) [cytosol] + hydron [cytosol] + hydrogenphosphate [cytosol]
   Genes: CKAPEBPO_00666 and CKAPEBPO_00665 and CKAPEBPO_00664

75. Ferrichrome reductase
   2 Ferrichrome + FADH2(2-) -> Flavin adenine dinucleotide oxidized + 2 Ferrichrome minus Fe(III) + 2 iron(2+) + 2 hydron  (cytosol)

76. Ferrichrome reductase
   2 Ferrichrome + FMNH2(2-) -> 2 Ferrichrome minus Fe(III) + FMN + 2 iron(2+) + 2 hydron  (cytosol)

77. Ferrichrome reductase
   2 Ferrichrome + 1,5-dihydroriboflavin -> 2 Ferrichrome minus Fe(III) + 2 iron(2+) + 2 hydron + riboflavin  (cytosol)

78. Iron transport from ferric-dicitrate via ABC system (periplasm)
   Fe(III)dicitrate [periplasm] + ATP(4-) [cytosol] + water [cytosol] -> ADP(3-) [cytosol] + 2 citrate(3-) [cytosol] + iron(3+) [cytosol] + hydron [cytosol] + hydrogenphosphate [cytosol]
   Genes: CKAPEBPO_00331 and CKAPEBPO_00332 and CKAPEBPO_00333 and CKAPEBPO_00334

79. Cyanide sulfurtransferase (periplasmic)
   Thiosulfate + hydrogen cyanide -> hydron + sulfite + thiocyanate  (periplasm)
   Genes: CKAPEBPO_01818

80. Copper (Cu +1) ABC transporter (periplasm), EC 3.6.3.54
   ATP(4-) [cytosol] + copper(1+) [cytosol] + water [cytosol] -> ADP(3-) [cytosol] + copper(1+) [periplasm] + hydron [cytosol] + hydrogenphosphate [cytosol]
   Genes: CKAPEBPO_00971

81. Mercury (Hg+2) ABC transporter (periplasm)
   ATP(4-) [cytosol] + water [cytosol] + mercury(2+) [cytosol] -> ADP(3-) [cytosol] + hydron [cytosol] + mercury(2+) [periplasm] + hydrogenphosphate [cytosol]
   Genes: CKAPEBPO_04058

82. Aerobactin reductase
   2 Aerobactin + FADH2(2-) -> Flavin adenine dinucleotide oxidized + 2 aerobactinate(3-) + 2 iron(2+) + 2 hydron  (cytosol)

83. Aerobactin reductase
   2 Aerobactin + FMNH2(2-) -> FMN + 2 aerobactinate(3-) + 2 iron(2+) + 2 hydron  (cytosol)

84. Aerobactin reductase
   2 Aerobactin + 1,5-dihydroriboflavin -> 2 aerobactinate(3-) + 2 iron(2+) + 2 hydron + riboflavin  (cytosol)

85. silver transport out via proton antiport
   silver(1+) [cytosol] + hydron [extracellular space] -> silver(1+) [extracellular space] + hydron [cytosol]
   Genes: CKAPEBPO_01049 and CKAPEBPO_01051 and CKAPEBPO_01050 and CKAPEBPO_01052

86. Coprogen(Fe(III)) reductase
   2 Coprogen + FADH2(2-) -> 2 Coprogen unloaded (no Fe(III)) + Flavin adenine dinucleotide oxidized + 2 iron(2+) + 2 hydron  (cytosol)

87. Coprogen(Fe(III)) reductase
   2 Coprogen + FMNH2(2-) -> 2 Coprogen unloaded (no Fe(III)) + FMN + 2 iron(2+) + 2 hydron  (cytosol)

88. Coprogen(Fe(III)) reductase
   2 Coprogen + 1,5-dihydroriboflavin -> 2 Coprogen unloaded (no Fe(III)) + 2 iron(2+) + 2 hydron + riboflavin  (cytosol)

89. ammonia reversible transport (periplasm)
   ammonium [periplasm] <-> ammonium [cytosol]
   Genes: CKAPEBPO_00939

90. phosphate transport via ABC system (uptake, periplasm), EC 3.6.3.27
   ATP(4-) [cytosol] + water [cytosol] + hydrogenphosphate [periplasm] -> ADP(3-) [cytosol] + hydron [cytosol] + 2 hydrogenphosphate [cytosol]
   Genes: CKAPEBPO_04338 and CKAPEBPO_04340 and CKAPEBPO_04341 and CKAPEBPO_04339

91. tungstate transport via ABC system (periplasm), EC 3.6.3.55
   ATP(4-) [cytosol] + water [cytosol] + tungstate [periplasm] -> ADP(3-) [cytosol] + hydron [cytosol] + hydrogenphosphate [cytosol] + tungstate [cytosol]
   Genes: CKAPEBPO_01238 and CKAPEBPO_01239 and CKAPEBPO_01237

92. molybdate transport via ABC system (periplasm), EC 3.6.3.29
   ATP(4-) [cytosol] + water [cytosol] + molybdate [periplasm] -> ADP(3-) [cytosol] + hydron [cytosol] + molybdate [cytosol] + hydrogenphosphate [cytosol]
   Genes: (CKAPEBPO_01238 and CKAPEBPO_01239 and CKAPEBPO_01237) or (CKAPEBPO_02923 and CKAPEBPO_02924 and CKAPEBPO_02925 and CKAPEBPO_04586) or (CKAPEBPO_02926 and CKAPEBPO_02923 and CKAPEBPO_02924 and CKAPEBPO_02925)

93. Magnesium (Mg+2) ABC transporter (ubtake, periplasm), EC 3.6.3.2
   ATP(4-) [cytosol] + water [cytosol] + magnesium(2+) [periplasm] -> ADP(3-) [cytosol] + hydron [cytosol] + magnesium(2+) [cytosol] + hydrogenphosphate [cytosol]
   Genes: CKAPEBPO_00286

94. Ferric-dicitrate transport via ABC system (periplasm)
   Fe(III)hydroxamate [periplasm] + ATP(4-) [cytosol] + water [cytosol] -> Fe(III)hydroxamate [cytosol] + ADP(3-) [cytosol] + hydron [cytosol] + hydrogenphosphate [cytosol]
   Genes: CKAPEBPO_00664 and CKAPEBPO_00665 and CKAPEBPO_00666

95. Fe(III)hydroxamate reductase
   2 Fe(III)hydroxamate + FMNH2(2-) -> 2 Fe(III)hydoxamate, unloaded + FMN + 2 iron(2+) + 2 hydron  (cytosol)

96. Fe(III)hydroxamate reductase
   2 Fe(III)hydroxamate + 1,5-dihydroriboflavin -> 2 Fe(III)hydoxamate, unloaded + 2 iron(2+) + 2 hydron + riboflavin  (cytosol)

97. Fe(III)hydroxamate reductase
   2 Fe(III)hydroxamate + FADH2(2-) -> Flavin adenine dinucleotide oxidized + 2 Fe(III)hydoxamate, unloaded + 2 iron(2+) + 2 hydron  (cytosol)

98. magnesium (+2) transport in via diffusion
   magnesium(2+) [periplasm] -> magnesium(2+) [cytosol]
   Genes: CKAPEBPO_04432

99. 23dhbsz3 Fe III transport via ABC system periplasm
   2-3-dihydroxybenzoylserine trimer-Fe-III [periplasm] + ATP(4-) [cytosol] + water [cytosol] -> 2-3-dihydroxybenzoylserine trimer-Fe-III [cytosol] + ADP(3-) [cytosol] + hydron [cytosol] + hydrogenphosphate [cytosol]
   Genes: CKAPEBPO_01067 and CKAPEBPO_01068 and CKAPEBPO_01069 and CKAPEBPO_01071

100. selenatenate transport via ABC system (periplasm)
   ATP(4-) [cytosol] + water [cytosol] + selenate [periplasm] -> ADP(3-) [cytosol] + hydron [cytosol] + hydrogenphosphate [cytosol] + selenate [cytosol]
   Genes: (CKAPEBPO_02924 and CKAPEBPO_02923 and CKAPEBPO_02926 and CKAPEBPO_02925) or (CKAPEBPO_02924 and CKAPEBPO_02923 and CKAPEBPO_04586 and CKAPEBPO_02925)

101. selenate reductase
   menaquinol-8 + selenate -> water + menaquinone-8 + selenite(2-)  (cytosol)
   Genes: CKAPEBPO_02086 and CKAPEBPO_02087 and CKAPEBPO_02085 and CKAPEBPO_02084

102. chloride ion transport in via diffusion (periplasm)
   chloride [periplasm] -> chloride [cytosol]
   Genes: CKAPEBPO_02089

103. phosphate export via facillated diffusion (periplasm)
   hydrogenphosphate [cytosol] -> hydrogenphosphate [periplasm]
   Genes: CKAPEBPO_00058

104. Ferric-dicitrate reductase via nadph
   2 Fe(III)dicitrate + NADPH(4-) -> 4 citrate(3-) + 2 iron(2+) + hydron + NADP(3-)  (cytosol)
   Genes: CKAPEBPO_03681

105. aminoalkylphosphonate N-acetyltransferase
   acetyl-CoA(4-) + (aminomethyl)phosphonate(1-) -> (acetamidomethyl)phosphonate(1-) + coenzyme A(4-)  (cytosol)
   Genes: CKAPEBPO_00134

106. selenite ABC transporter (periplasm)
   ATP(4-) [cytosol] + water [cytosol] + selenite(2-) [periplasm] -> ADP(3-) [cytosol] + hydron [cytosol] + hydrogenphosphate [cytosol] + selenite(2-) [cytosol]
   Genes: (CKAPEBPO_02924 and CKAPEBPO_02923 and CKAPEBPO_02926 and CKAPEBPO_02925) or (CKAPEBPO_02924 and CKAPEBPO_02923 and CKAPEBPO_04586 and CKAPEBPO_02925)

107. o2 transport via diffusion (periplasm)
   dioxygen [periplasm] <-> dioxygen [cytosol]
   Genes: none (spontaneous)

108. Hydrogen sulfide oxidation
   hydrogen sulfide + 2 dioxygen -> 2 hydron + sulfate  (cytosol)

109. FMNH2-dependent monooxygenase
   FMNH2(2-) + isethionate + dioxygen -> FMN + (Z)-1,2-ethenediol + water + hydron + sulfite  (cytosol)
   Genes: CKAPEBPO_01461

110. FMNH2-dependent monooxygenase (ethanesulfonate)
   ethanesulfonate + FMNH2(2-) + dioxygen -> FMN + acetaldehyde + water + hydron + sulfite  (cytosol)
   Genes: CKAPEBPO_01461

111. FMNH2-dependent monooxygenase (butanesulfonate)
   butane-1-sulfonate + FMNH2(2-) + dioxygen -> FMN + butanal + water + hydron + sulfite  (cytosol)
   Genes: CKAPEBPO_01461

112. FMNH2-dependent monooxygenase (sulfoacetate)
   FMNH2(2-) + dioxygen + sulfonatoacetate -> FMN + glyoxylate + water + hydron + sulfite  (cytosol)
   Genes: CKAPEBPO_01461

113. FMNH2-dependent monooxygenase (methanesulfonate)
   FMNH2(2-) + methanesulfonate + dioxygen -> FMN + formaldehyde + water + hydron + sulfite  (cytosol)
   Genes: CKAPEBPO_01461

114. NO transport (diffusion)
   nitric oxide [periplasm] <-> nitric oxide [cytosol]
   Genes: none (spontaneous)

115. nitrious oxide transport (diffusion)
   dinitrogen oxide [periplasm] <-> dinitrogen oxide [cytosol]
   Genes: none (spontaneous)

116. Aerobactin Fe-loading reaction (spontaneous)
   aerobactinate(3-) + iron(3+) -> Aerobactin  (extracellular space)
   Genes: none (spontaneous)

117. SO2 transport via diffusion (periplasm)
   sulfur dioxide [periplasm] <-> sulfur dioxide [cytosol]
   Genes: none (spontaneous)

118. Dicitrate Fe(III) binding (spontaneous)
   2 citrate(3-) + iron(3+) -> Fe(III)dicitrate  (extracellular space)
   Genes: none (spontaneous)